One subsystem of Path2Models BMID000000141916, a genome-scale metabolic model of Neisseria meningitidis serogroup A / serotype 4A (strain Z2491): 2 reactions and 2 genes.
The model assigns no subsystems; reactions are grouped by the KEGG pathway of their KEGG reaction, so a group may be only a fragment of its pathway. Arrows are two-way because the pipeline did not curate directions.

reaction | equation | compartment | EC | gene rule | PMID
1-hydroxymethylnaphthalene:NAD+ oxidoreductase | H(+) + NADH(2-) + 1-naphthaldehyde <-> (1-naphthyl)methanol + NAD(+) | intracellular | 1.1.1.1 | NMA0725 or NMA1518 | -
(2-naphthyl)methanol:NAD+ oxidoreductase | H(+) + NADH(2-) + 2-naphthaldehyde <-> (2-naphthyl)methanol + NAD(+) | intracellular | 1.1.1.1, 1.1.1.90 | NMA0725 or NMA1518 | -

Subsystem: Naphthalene degradation